Phosphonate and phosphinate metabolism - Escherichia coli APEC O1 (APEC)
KEGG pathway ecv00440
Organism: Escherichia coli APEC O1 (APEC) (Prokaryotes > Bacteria > Enterobacteria > Escherichia)
Genes are placed on KEGG's reference pathway by orthology. The organism may not use every step.
Class: Metabolism > Metabolism of other amino acids

## Reactions
Methylphosphonate => alpha-D-Ribose 1-methylphosphonate 5-triphosphate. ATP + Methylphosphonate <=> alpha-D-Ribose 1-methylphosphonate 5-triphosphate + Adenine (R10185, EC 2.7.8.37). Catalysed by alpha-D-ribose 1-methylphosphonate 5-triphosphate synthase subunit PhnL: phnL (APECO1_2354); alpha-D-ribose 1-methylphosphonate 5-triphosphate synthase subunit PhnI: phnI (APECO1_2351); alpha-D-ribose 1-methylphosphonate 5-triphosphate synthase subunit PhnH: phnH (APECO1_2350); alpha-D-ribose 1-methylphosphonate 5-triphosphate synthase subunit PhnG: phnG (APECO1_2349).
alpha-D-Ribose 1-methylphosphonate 5-triphosphate => alpha-D-Ribose 1-methylphosphonate 5-phosphate. alpha-D-Ribose 1-methylphosphonate 5-triphosphate + H2O <=> alpha-D-Ribose 1-methylphosphonate 5-phosphate + Diphosphate (R10186, EC 3.6.1.63). Catalysed by alpha-D-ribose 1-methylphosphonate 5-triphosphate diphosphatase: phnM (APECO1_2355).
alpha-D-Ribose 1,2-cyclic phosphate 5-phosphate => D-Ribose 1,5-bisphosphate. alpha-D-Ribose 1,2-cyclic phosphate 5-phosphate + H2O <=> D-Ribose 1,5-bisphosphate (R10205, EC 3.1.4.55). Catalysed by phosphoribosyl 1,2-cyclic phosphate phosphodiesterase: phnP (APECO1_2358).
2-Aminoethylphosphonate => 2-Acetamidoethylphosphonate. Acetyl-CoA + 2-Aminoethylphosphonate <=> 2-Acetamidoethylphosphonate + CoA (R11479, EC 2.3.1.280). Catalysed by (aminoalkyl)phosphonate N-acetyltransferase / [protein]-L-lysine N-acetyltransferase: phnO (APECO1_2357).
